One subsystem of AGORA2 Bacillus cereus HuB13 1, a genome-scale metabolic model of Bacillus cereus HuB13 1, version 2.01: 21 reactions and 21 genes.

1. Carbamoyl-Phosphate Synthase (Glutamine-Hydrolysing), EC 6.3.5.5
   2 ATP + L-glutamine + H2O + Bicarbonate → 2 ADP + Carbamoyl phosphate + L-glutamate + 2 H+ + phosphate  (cytosol)
   Genes: 1053208.3.4935_1.peg or 1053208.3.4936_4.peg

2. aspartate carbamoyltransferase, EC 2.1.3.2
   L-aspartate + Carbamoyl phosphate → N-Carbamoyl-L-aspartate + H+ + phosphate  (cytosol)
   Genes: 1053208.3.4938_5.peg

3. Dihydroorotase, EC 3.5.2.3
   (S)-dihydroorotate + H2O ⇌ N-Carbamoyl-L-aspartate + H+  (cytosol)
   Genes: 1053208.3.4937_6.peg

4. CTP Synthase (Glutamine), EC 6.3.4.2
   ATP + L-glutamine + H2O + UTP → ADP + CTP + L-glutamate + 2 H+ + phosphate  (cytosol)
   Genes: 1053208.3.6465_19.peg

5. Orotidine-5-phosphate pyrophosphate phosphoribosyltransferase, EC 2.4.2.10
   Orotate + 5-Phospho-alpha-D-ribose 1-diphosphate → Orotidine 5-phosphate + Diphosphate  (cytosol)
   Genes: 1053208.3.4931_13.peg

6. Orotidine-5-Phosphate Decarboxylase, EC 4.1.1.23
   H+ + Orotidine 5-phosphate → CO2 + UMP  (cytosol)
   Genes: 1053208.3.4932_14.peg

7. Uridine Kinase (ATP:Uridine), EC 2.7.1.213, 2.7.1.48
   ATP + Uridine → ADP + H+ + UMP  (cytosol)
   Genes: IGG_RS25500 or (WP_001080555.1 or WP_000537078.1 or IGG_RS19750 or WP_000106112.1 or IGG_RS20085)

8. cytidine kinase (dCTP:Cytidine), EC 2.7.1.48
   Cytidine + dCTP → CMP + dCDP + H+  (cytosol)
   Genes: IGG_RS25500

9. cytidine kinase (dUTP:Cytidine), EC 2.7.1.48
   Cytidine + dUTP → CMP + dUDP + H+  (cytosol)
   Genes: IGG_RS25500

10. cytidine kinase (dATP:Cytidine), EC 2.7.1.48
   Cytidine + dATP → CMP + dADP + H+  (cytosol)
   Genes: IGG_RS25500

11. cytidine kinase (dGTP:Cytidine), EC 2.7.1.48
   Cytidine + dGTP → CMP + dGDP + H+  (cytosol)
   Genes: IGG_RS25500

12. cytidine kinase (dTTP:Cytidine), EC 2.7.1.48
   Cytidine + dTTP → CMP + dTDP + H+  (cytosol)
   Genes: IGG_RS25500

13. uridine kinase (GTP:Uridine), EC 2.7.1.48
   GTP + Uridine → GDP + H+ + UMP  (cytosol)
   Genes: IGG_RS25500 or (IGG_RS19750 or IGG_RS20085 or WP_000106112.1 or WP_000537078.1 or WP_001080555.1)

14. uridine kinase (ITP:Uridine), EC 2.7.1.48
   ITP(3-) + Uridine → H+ + IDP(3-) + UMP  (cytosol)
   Genes: IGG_RS25500 or (WP_001080555.1 or WP_000537078.1 or IGG_RS20085 or WP_000106112.1 or IGG_RS19750)

15. uridine kinase (UTP:Uridine), EC 2.7.1.48
   Uridine + UTP → H+ + UDP + UMP  (cytosol)
   Genes: IGG_RS25500

16. uridine kinase (dCTP:Uridine), EC 2.7.1.48
   dCTP + Uridine → dCDP + H+ + UMP  (cytosol)
   Genes: IGG_RS25500

17. uridine kinase (dUTP:Uridine), EC 2.7.1.48
   dUTP + Uridine → dUDP + H+ + UMP  (cytosol)
   Genes: IGG_RS25500

18. uridine kinase (dATP:Uridine), EC 2.7.1.48
   dATP + Uridine → dADP + H+ + UMP  (cytosol)
   Genes: IGG_RS25500

19. uridine kinase (dGTP:Uridine), EC 2.7.1.48
   dGTP + Uridine → dGDP + H+ + UMP  (cytosol)
   Genes: IGG_RS25500

20. uridine kinase (dTTP:Uridine), EC 2.7.1.48
   dTTP + Uridine → dTDP + H+ + UMP  (cytosol)
   Genes: IGG_RS25500

21. yUMP synthetase, EC 4.2.1.70
   alpha-D-Ribose 5-phosphate + uracil ⇌ H2O + Pseudouridine 5-phosphate  (cytosol)
   Genes: (IGG_RS22515 and (IGG_RS18355 or IGG_RS26300 or IGG_RS00640)) or (unknown gene and IGG_RS27135 and (WP_000440556.1 or IGG_RS07045) and unknown genes and IGG_RS22935)

Subsystem: Pyrimidine synthesis